N-methyltransferases in an organism or community that the file does not name
Subsystem of new_model_v3 (LewisLabUCSD/celegans_reconciliation), a genome-scale metabolic model of an organism or community that the file does not name. It holds 6 reactions and 10 genes.

1. Protein-L-isoaspartate(D-aspartate) O-methyltransferase, EC 2.1.1.77
   S-Adenosyl-L-methionine + [protein]-L-beta-isoaspartate <-> S-Adenosyl-L-homocysteine + protein L-beta-isoaspartate -alpha-methyl ester  (mitochondrion)
   Genes: R119.5
   Note: proteins: R119.5

2. Histone-lysine N-methyltransferase, EC 2.1.1.43
   S-Adenosyl-L-methionine + histone-L-lysine <-> H+ + S-Adenosyl-L-homocysteine + Histone N6-methyl-L-lysine  (mitochondrion)
   Genes: (W06D11.4) or (F54F7.7) or (D1053.2)
   Note: proteins: W06D11.4, F54F7.7, D1053.2

3. Protein-L-isoaspartate(D-aspartate) O-methyltransferase, EC 2.1.1.77
   S-Adenosyl-L-methionine + [protein]-L-beta-isoaspartate <-> S-Adenosyl-L-homocysteine + protein L-beta-isoaspartate -alpha-methyl ester  (cytosol)
   Genes: R119.5
   Note: proteins: R119.5

4. Histone-lysine N-methyltransferase, EC 2.1.1.43
   S-Adenosyl-L-methionine + histone-L-lysine <-> H+ + S-Adenosyl-L-homocysteine + Histone N6-methyl-L-lysine  (cytosol)
   Genes: (R05D3.11) or (W06D11.4) or (F55G7.2) or (F54F7.7) or (T26A5.72) or (ZC53.6) or (T26A5.71)
   Note: proteins: MONOMER909-4774, W06D11.4, F55G7.2, F54F7.7, K09F5.5, ZC53.6, F34D6.4

5. Protein-L-isoaspartate(D-aspartate) O-methyltransferase, EC 2.1.1.77
   S-Adenosyl-L-methionine + [protein]-L-beta-isoaspartate <-> S-Adenosyl-L-homocysteine + protein L-beta-isoaspartate -alpha-methyl ester  (nucleus)
   Genes: R119.5
   Note: proteins: R119.5

6. Histone-lysine N-methyltransferase, EC 2.1.1.43
   histone-L-lysine + S-Adenosyl-L-methionine <-> Histone N6-methyl-L-lysine + H+ + S-Adenosyl-L-homocysteine  (nucleus)
   Genes: (F55G7.2) or (F54F7.7) or (D1053.2) or (T26A5.72) or (ZC53.6) or (T12F5.4)
   Note: proteins: F55G7.2, F54F7.7, D1053.2, K09F5.5, ZC53.6, T12F5.4

Genes: R119.5, R05D3.11, W06D11.4, F55G7.2, F54F7.7, T26A5.72, ZC53.6, T26A5.71, D1053.2, T12F5.4